# Sphingolipid metabolism - Streptococcus equi subsp. zooepidemicus CY
KEGG pathway sequ00600
Organism: Streptococcus equi subsp. zooepidemicus CY (Prokaryotes > Bacteria > Bacilli > Streptococcus)
Derived from the reference map by orthology, which does not show that the pathway is active here.
Class: Metabolism > Lipid metabolism

Reactions:
- Lactosylceramide => Glucosylceramide. Lactosylceramide + H2O <=> Glucosylceramide + D-Galactose (R03355, EC 3.2.1.23). Catalysed by beta-galactosidase: Q426_01340.
- GM4 => Galactosylceramide. Galactosylceramide + N-Acetylneuraminate <=> GM4 + H2O (R04018, EC 3.2.1.18). Catalysed by sialidase-1: Q426_01975.
- GM3 => Lactosylceramide. Lactosylceramide + N-Acetylneuraminate <=> GM3 + H2O (R03491, EC 3.2.1.18). Catalysed by sialidase-1: Q426_01975.
